Lactobacillus plantarum strain P14 (Tjmoutinho/Lactobacillus): Sphingolipid metabolism
Organism: Lactiplantibacillus plantarum
5 reactions and 4 genes.
The model file names no subsystems; reactions are grouped by the subsystem or pathway that their identifiers have in BiGG, VMH, KEGG or MetaCyc, so a group may be only a fragment of its pathway.

1. beta-D-Galactosyl-1,4-beta-D-glucosylceramide galactohydrolase, EC 3.2.1.23
   H2O + LacCer <-> Galactose + Glucocerebroside  (cytosol)
   Genes: 1590_._351_._peg_._1339

2. beta-D-Galactosyl-1,4-beta-D-glucosylceramide galactohydrolase, EC 3.2.1.23
   H2O + LacCer <-> beta D-Galactose + Glucocerebroside  (cytosol)
   Genes: 1590_._351_._peg_._1339

3. Sphingomyelin cholinephosphohydrolase, EC 3.1.4.12
   H2O + Sphingomyelin <-> H+ + Ceramide + Phosphocholine  (cytosol)
   Genes: 1590_._351_._peg_._1279

4. Acylneuraminyl hydrolase, EC 3.2.1.18
   Neu5Ac + Cerebroside <-> H2O + GM4  (cytosol)
   Genes: 1590_._351_._peg_._1462

5. CDPcholine:sphingosine cholinephosphotransferase, EC 2.7.8.10
   CDPcholine + Sphingoid <-> CMP + H+ + Sphingosyl-phosphocholine  (cytosol)
   Genes: 1590_._351_._peg_._480